A KEGG organism pathway
Organism: Tardiphaga sp. vice154 (Prokaryotes > Bacteria > Alphaproteobacteria > Tardiphaga)
The steps and any description are KEGG's general ones. This genome's genes are matched to them by orthology.
Only part of this genome's gene assignments is listed here.

Reaction sequence 1 (genes listed for only part of it)
(1) Cob(II)yrinate a,c diamide => Adenosyl cobyrinate a,c diamide. 2 ATP + 2 Cob(II)yrinate a,c diamide + [Reduced NADPH---hemoprotein reductase] <=> 2 Triphosphate + 2 Adenosyl cobyrinate a,c diamide + [Oxidized NADPH---hemoprotein reductase] (R12184, EC 2.5.1.17). Catalysed by cob(I)alamin adenosyltransferase: cobO (FIU28_20105).
(2) Adenosyl cobyrinate a,c diamide => Adenosyl cobyrinate hexaamide. Reaction R05225.
(3) Adenosyl cobyrinate hexaamide => Adenosyl cobinamide. Reaction R07302.
(4) Adenosyl cobinamide => Adenosyl cobinamide phosphate. Adenosyl cobinamide + ATP <=> Adenosyl cobinamide phosphate + ADP (R05221, EC 2.7.1.156). Catalysed by adenosylcobinamide kinase / adenosylcobinamide-phosphate guanylyltransferase: cobU (FIU28_20120). Alternatively: Adenosyl cobinamide + GTP <=> Adenosyl cobinamide phosphate + GDP (R06558, EC 2.7.1.156). Catalysed by adenosylcobinamide kinase / adenosylcobinamide-phosphate guanylyltransferase: cobU.
(5) Adenosyl cobinamide phosphate => Adenosine-GDP-cobinamide. Adenosyl cobinamide phosphate + GTP <=> Adenosine-GDP-cobinamide + Diphosphate (R05222, EC 2.7.7.62). Catalysed by adenosylcobinamide kinase / adenosylcobinamide-phosphate guanylyltransferase: cobU.
(6) New starting compound: Dimethylbenzimidazole => N1-(5-Phospho-alpha-D-ribosyl)-5,6-dimethylbenzimidazole. Nicotinate D-ribonucleotide + Dimethylbenzimidazole <=> Nicotinate + N1-(5-Phospho-alpha-D-ribosyl)-5,6-dimethylbenzimidazole + H+ (R04148, EC 2.4.2.21). Catalysed by nicotinate-nucleotide--dimethylbenzimidazole phosphoribosyltransferase: cobT (FIU28_20130).
(7) N1-(5-Phospho-alpha-D-ribosyl)-5,6-dimethylbenzimidazole => alpha-Ribazole. Reaction R04594.
(8) Adenosine-GDP-cobinamide + alpha-Ribazole => Cobamide coenzyme. Reaction R05223.

Reaction sequence 2
(1) Octanoyl-[acp] => [Lipoyl-carrier protein E2]-N6-octanoyl-L-lysine. Octanoyl-[acp] + Lipoyl-carrier protein E2 <=> [Lipoyl-carrier protein E2]-N6-octanoyl-L-lysine + Acyl-carrier protein (R12427, EC 2.3.1.181). Catalysed by lipoyl(octanoyl) transferase: lipB (FIU28_11955).
(2) [Lipoyl-carrier protein E2]-N6-octanoyl-L-lysine => Enzyme N6-(dihydrolipoyl)lysine. [Lipoyl-carrier protein E2]-N6-octanoyl-L-lysine + [Fe-S] cluster scaffold protein carrying a [4Fe-4S]2+ cluster + 2 S-Adenosyl-L-methionine + 2 Reduced [2Fe-2S] ferredoxin + 8 H+ <=> Enzyme N6-(dihydrolipoyl)lysine + [Fe-S] cluster scaffold protein + 2 Hydrogen sulfide + 4 Fe2+ + 2 L-Methionine + 2 5'-Deoxyadenosine + 2 Oxidized [2Fe-2S] ferredoxin (R12423, EC 2.8.1.8). Catalysed by lipoyl synthase: lipA (FIU28_14630).
(3) From the substrate of step 1: Octanoyl-[acp] => [Glycine cleavage system H]-N6-octanoyl-L-lysine. Octanoyl-[acp] + Glycine cleavage system H <=> [Glycine cleavage system H]-N6-octanoyl-L-lysine + Acyl-carrier protein (R12428, EC 2.3.1.181). Catalysed by lipoyl(octanoyl) transferase: lipB.
(4) [Glycine cleavage system H]-N6-octanoyl-L-lysine => Dihydrolipoylprotein. [Glycine cleavage system H]-N6-octanoyl-L-lysine + [Fe-S] cluster scaffold protein carrying a [4Fe-4S]2+ cluster + 2 S-Adenosyl-L-methionine + 2 Reduced [2Fe-2S] ferredoxin + 8 H+ <=> Dihydrolipoylprotein + [Fe-S] cluster scaffold protein + 2 Hydrogen sulfide + 4 Fe2+ + 2 L-Methionine + 2 5'-Deoxyadenosine + 2 Oxidized [2Fe-2S] ferredoxin (R12424, EC 2.8.1.8). Catalysed by lipoyl synthase: lipA.

Reaction sequence 3 (genes listed for only part of it)
(1) IMP => N6-(1,2-Dicarboxyethyl)-AMP. GTP + IMP + L-Aspartate <=> GDP + Orthophosphate + N6-(1,2-Dicarboxyethyl)-AMP (R01135, EC 6.3.4.4). Catalysed by adenylosuccinate synthase: FIU28_20305.
(2) N6-(1,2-Dicarboxyethyl)-AMP => AMP. N6-(1,2-Dicarboxyethyl)-AMP <=> Fumarate + AMP (R01083, EC 4.3.2.2). Catalysed by adenylosuccinate lyase: FIU28_10400.
(3) AMP => ADP. Reaction R00127 or R00333.
(4) ADP => ATP. Reaction R00331.

Reaction sequence 4 (genes listed for only part of it)
(1) L-Glutamate => L-Glutamyl-tRNA(Glu). Reaction R05578.
(2) L-Glutamyl-tRNA(Glu) => (S)-4-Amino-5-oxopentanoate. Reaction R04109.
(3) (S)-4-Amino-5-oxopentanoate => 5-Aminolevulinate. Reaction R02272.
(4) 5-Aminolevulinate => Porphobilinogen. 2 5-Aminolevulinate <=> Porphobilinogen + 2 H2O (R00036, EC 4.2.1.24). Catalysed by porphobilinogen synthase: hemB (FIU28_15485).
(5) Porphobilinogen => Hydroxymethylbilane. 4 Porphobilinogen + H2O <=> Hydroxymethylbilane + 4 Ammonia (R00084, EC 2.5.1.61). Catalysed by hydroxymethylbilane synthase: hemC (FIU28_04480).
(6) Hydroxymethylbilane => Uroporphyrinogen III. Reaction R03165.
(7) Uroporphyrinogen III => Coproporphyrinogen III. Uroporphyrinogen III <=> Coproporphyrinogen III + 4 CO2 (R03197, EC 4.1.1.37). Catalysed by uroporphyrinogen decarboxylase: FIU28_06575.
(8) Coproporphyrinogen III => Protoporphyrinogen IX. Coproporphyrinogen III + Oxygen <=> Protoporphyrinogen IX + 2 CO2 + 2 H2O (R03220, EC 1.3.3.3). Catalysed by coproporphyrinogen III oxidase: hemF (FIU28_06580). Alternatively: Coproporphyrinogen III + 2 S-Adenosyl-L-methionine <=> Protoporphyrinogen IX + 2 CO2 + 2 L-Methionine + 2 5'-Deoxyadenosine (R06895, EC 1.3.98.3). Catalysed by oxygen-independent coproporphyrinogen III oxidase: hemN (FIU28_06745).
(9) Protoporphyrinogen IX => Protoporphyrin. Protoporphyrinogen IX + 3 Acceptor <=> Protoporphyrin + 3 Reduced acceptor (R12605, EC 1.3.99.-). Catalysed by protoporphyrinogen IX oxidase: hemJ (FIU28_01445).
(10) Protoporphyrin => Heme. Reaction R00310.

Reaction sequence 5 (genes listed for only part of it)
(1) Malonyl-[acyl-carrier protein] => Malonyl-[acp] methyl ester. Reaction R09543.
(2) Malonyl-[acp] methyl ester => 3-Ketoglutaryl-[acp] methyl ester. Malonyl-[acp] methyl ester + Malonyl-[acyl-carrier protein] <=> 3-Ketoglutaryl-[acp] methyl ester + CO2 + Acyl-carrier protein (R10115, EC 2.3.1.41). Catalysed by 3-oxoacyl-[acyl-carrier-protein] synthase I: fabB (FIU28_00700).
(3) 3-Ketoglutaryl-[acp] methyl ester => 3-Hydroxyglutaryl-[acp] methyl ester. 3-Ketoglutaryl-[acp] methyl ester + NADPH + H+ <=> 3-Hydroxyglutaryl-[acp] methyl ester + NADP+ (R10116, EC 1.1.1.100). Catalysed by 3-oxoacyl-[acyl-carrier protein] reductase: FIU28_06210.
(4) 3-Hydroxyglutaryl-[acp] methyl ester => Enoylglutaryl-[acp] methyl ester. Reaction R10117.
(5) Enoylglutaryl-[acp] methyl ester => Glutaryl-[acp] methyl ester. Enoylglutaryl-[acp] methyl ester + NADPH + H+ <=> Glutaryl-[acp] methyl ester + NADP+ (R10118, EC 1.3.1.10). Catalysed by enoyl-[acyl-carrier protein] reductase I: fabI (FIU28_00705), fabI (FIU28_22265).
(6) Glutaryl-[acp] methyl ester => 3-Ketopimeloyl-[acp] methyl ester. Glutaryl-[acp] methyl ester + Malonyl-[acyl-carrier protein] <=> 3-Ketopimeloyl-[acp] methyl ester + CO2 + Acyl-carrier protein (R10119, EC 2.3.1.41). Catalysed by 3-oxoacyl-[acyl-carrier-protein] synthase I: fabB.
(7) 3-Ketopimeloyl-[acp] methyl ester => 3-Hydroxypimeloyl-[acp] methyl ester. 3-Ketopimeloyl-[acp] methyl ester + NADPH + H+ <=> 3-Hydroxypimeloyl-[acp] methyl ester + NADP+ (R10120, EC 1.1.1.100). Catalysed by 3-oxoacyl-[acyl-carrier protein] reductase: FIU28_06210.
(8) 3-Hydroxypimeloyl-[acp] methyl ester => Enoylpimeloyl-[acp] methyl ester. Reaction R10121.
(9) Enoylpimeloyl-[acp] methyl ester => Pimeloyl-[acyl-carrier protein] methyl ester. Enoylpimeloyl-[acp] methyl ester + NADPH + H+ <=> Pimeloyl-[acyl-carrier protein] methyl ester + NADP+ (R10122, EC 1.3.1.10). Catalysed by enoyl-[acyl-carrier protein] reductase I: fabI.
(10) Pimeloyl-[acyl-carrier protein] methyl ester => Pimeloyl-[acyl-carrier protein]. Reaction R09725.

Reaction sequence 6 (genes listed for only part of it)
(1) L-Glutamyl-tRNA(Glu) => (S)-4-Amino-5-oxopentanoate. Reaction R04109.
(2) (S)-4-Amino-5-oxopentanoate => 5-Aminolevulinate. Reaction R02272.
(3) 5-Aminolevulinate => Porphobilinogen. Reaction R00036 (hemB), as in step 4 of reaction sequence 4.
(4) Porphobilinogen => Hydroxymethylbilane. Reaction R00084 (hemC), as in step 5 of reaction sequence 4.
(5) Hydroxymethylbilane => Uroporphyrinogen III. Reaction R03165.
(6) Uroporphyrinogen III => Precorrin 2. 2 S-Adenosyl-L-methionine + Uroporphyrinogen III <=> 2 S-Adenosyl-L-homocysteine + Precorrin 2 (R03194, EC 2.1.1.107). Catalysed by uroporphyrin-III C-methyltransferase / precorrin-2 dehydrogenase / sirohydrochlorin ferrochelatase: cobA (FIU28_21655).
(7) Precorrin 2 => Sirohydrochlorin. Precorrin 2 + NAD+ <=> Sirohydrochlorin + NADH + H+ (R03947, EC 1.3.1.76). Catalysed by uroporphyrin-III C-methyltransferase / precorrin-2 dehydrogenase / sirohydrochlorin ferrochelatase: cobA.
(8) Sirohydrochlorin => Siroheme. Siroheme + 2 H+ <=> Fe2+ + Sirohydrochlorin (R02864, EC 4.99.1.4). Catalysed by uroporphyrin-III C-methyltransferase / precorrin-2 dehydrogenase / sirohydrochlorin ferrochelatase: cobA.

Reaction sequence 7 (genes listed for only part of it)
(1) Tetrahydrofolate => 5,10-Methylenetetrahydrofolate. 5,10-Methylenetetrahydrofolate + Glycine + H2O <=> Tetrahydrofolate + L-Serine (R00945, EC 2.1.2.1). Catalysed by glycine hydroxymethyltransferase: FIU28_12945.
(2) 5,10-Methylenetetrahydrofolate <=> 5,10-Methenyltetrahydrofolate. 5,10-Methylenetetrahydrofolate + NADP+ <=> 5,10-Methenyltetrahydrofolate + NADPH (R01220, EC 1.5.1.5). Catalysed by methylenetetrahydrofolate dehydrogenase (NADP+) / methenyltetrahydrofolate cyclohydrolase: folD (FIU28_02420).
(3) 5,10-Methenyltetrahydrofolate <=> 10-Formyltetrahydrofolate. 5,10-Methenyltetrahydrofolate + H2O <=> 10-Formyltetrahydrofolate + H+ (R01655, EC 3.5.4.9). Catalysed by methylenetetrahydrofolate dehydrogenase (NADP+) / methenyltetrahydrofolate cyclohydrolase: folD.
(4) 10-Formyltetrahydrofolate => Tetrahydrofolate. Reaction R00943.

Reaction sequence 8 (genes listed for only part of it)
(1) Glycine + NAD+ => ADP-5-ethyl-4-methylthiazole-2-carboxylate. Reaction R12026.
(2) ADP-5-ethyl-4-methylthiazole-2-carboxylate => 2-(2-Carboxy-4-methylthiazol-5-yl)ethyl phosphate. Reaction R10711.
(3) New starting compound: Aminoimidazole ribotide => 4-Amino-2-methyl-5-(phosphooxymethyl)pyrimidine. Aminoimidazole ribotide + S-Adenosyl-L-methionine <=> 4-Amino-2-methyl-5-(phosphooxymethyl)pyrimidine + 5'-Deoxyadenosine + L-Methionine + Formate + CO (R03472, EC 4.1.99.17). Catalysed by phosphomethylpyrimidine synthase: thiC (FIU28_09210).
(4) 4-Amino-2-methyl-5-(phosphooxymethyl)pyrimidine => 4-Amino-5-hydroxymethyl-2-methylpyrimidine diphosphate. ATP + 4-Amino-2-methyl-5-(phosphooxymethyl)pyrimidine <=> ADP + 4-Amino-5-hydroxymethyl-2-methylpyrimidine diphosphate (R04509, EC 2.7.4.7). Catalysed by hydroxymethylpyrimidine/phosphomethylpyrimidine kinase: thiD (FIU28_18430).
(5) 4-Amino-5-hydroxymethyl-2-methylpyrimidine diphosphate + 2-(2-Carboxy-4-methylthiazol-5-yl)ethyl phosphate => Thiamin monophosphate. Reaction R10712.
(6) Thiamin monophosphate => Thiamin diphosphate. ATP + Thiamin monophosphate <=> ADP + Thiamin diphosphate (R00617, EC 2.7.4.16). Catalysed by thiamine-monophosphate kinase: thiL (FIU28_12975).

Further reactions
* Cobalt-factor III => Cobalt-precorrin 4. S-Adenosyl-L-methionine + Cobalt-factor III + Reduced acceptor <=> S-Adenosyl-L-homocysteine + Cobalt-precorrin 4 + Acceptor (R11580, EC 2.1.1.272). Catalysed by precorrin-3B C17-methyltransferase / cobalt-factor III methyltransferase: cobJ (FIU28_20185).
* Cobalt-precorrin 4 => Cobalt-precorrin 5A. Cobalt-precorrin 4 + S-Adenosyl-L-methionine <=> Cobalt-precorrin 5A + S-Adenosyl-L-homocysteine (R05810, EC 2.1.1.271). Catalysed by precorrin-4/cobalt-precorrin-4 C11-methyltransferase: cobM (FIU28_20205).
* Cobalt-dihydro-precorrin 6 => Cobalt-precorrin 7. Cobalt-dihydro-precorrin 6 + S-Adenosyl-L-methionine <=> Cobalt-precorrin 7 + S-Adenosyl-L-homocysteine + CO2 (R07774, EC 2.1.1.196). Catalysed by precorrin-6B C5,15-methyltransferase / cobalt-precorrin-6B C5,C15-methyltransferase: cbiE (FIU28_20195).
* Cobalt-precorrin 7 => Cobalt-precorrin 8. Cobalt-precorrin 7 + S-Adenosyl-L-methionine <=> Cobalt-precorrin 8 + S-Adenosyl-L-homocysteine (R07775, EC 2.1.1.289). Catalysed by precorrin-6B C5,15-methyltransferase / cobalt-precorrin-6B C5,C15-methyltransferase: cbiE.
* Precorrin 3A => Precorrin 3B. Precorrin 3A + Oxygen + NADH + H+ <=> Precorrin 3B + NAD+ + H2O (R05217, EC 1.14.13.83). Catalysed by precorrin-3B synthase: cobG (FIU28_20170).
* Precorrin 3B => Precorrin 4. S-Adenosyl-L-methionine + Precorrin 3B <=> S-Adenosyl-L-homocysteine + Precorrin 4 (R05180, EC 2.1.1.131). Catalysed by precorrin-3B C17-methyltransferase / cobalt-factor III methyltransferase: cobJ.
* Precorrin 4 => Precorrin 5. S-Adenosyl-L-methionine + Precorrin 4 <=> S-Adenosyl-L-homocysteine + Precorrin 5 (R05181, EC 2.1.1.133). Catalysed by precorrin-4/cobalt-precorrin-4 C11-methyltransferase: cobM.
* Precorrin 6Y => Precorrin 8X. 2 S-Adenosyl-L-methionine + Precorrin 6Y <=> 2 S-Adenosyl-L-homocysteine + Precorrin 8X + CO2 (R05149, EC 2.1.1.132). Catalysed by precorrin-6B C5,15-methyltransferase / cobalt-precorrin-6B C5,C15-methyltransferase: cbiE.
* Hydrogenobyrinate a,c diamide => Cob(II)yrinate a,c diamide. Hydrogenobyrinate a,c diamide + Cobalt ion + ATP + H2O <=> Cob(II)yrinate a,c diamide + Orthophosphate + ADP + H+ (R05227, EC 6.6.1.2). Catalysed by cobaltochelatase CobN: cobN (FIU28_20110); cobaltochelatase CobS: cobS (FIU28_24430); cobaltochelatase CobT: cobT (FIU28_24425).
* GTP => 2,5-Diamino-6-(5-phospho-D-ribosylamino)pyrimidin-4(3H)-one. GTP + 4 H2O <=> Formate + 2,5-Diamino-6-(5-phospho-D-ribosylamino)pyrimidin-4(3H)-one + 2 Orthophosphate (R00425, EC 3.5.4.25). Catalysed by 3,4-dihydroxy 2-butanone 4-phosphate synthase / GTP cyclohydrolase II: ribB (FIU28_05505).
* 2,5-Diamino-6-(5-phospho-D-ribosylamino)pyrimidin-4(3H)-one => 5-Amino-6-(5'-phosphoribosylamino)uracil. 2,5-Diamino-6-(5-phospho-D-ribosylamino)pyrimidin-4(3H)-one + H2O <=> 5-Amino-6-(5'-phosphoribosylamino)uracil + Ammonia (R03459, EC 3.5.4.26). Catalysed by diaminohydroxyphosphoribosylaminopyrimidine deaminase / 5-amino-6-(5-phosphoribosylamino)uracil reductase: ribD (FIU28_12955).
* 5-Amino-6-(5'-phosphoribosylamino)uracil => 5-Amino-6-(5'-phospho-D-ribitylamino)uracil. 5-Amino-6-(5'-phospho-D-ribitylamino)uracil + NADP+ <=> 5-Amino-6-(5'-phosphoribosylamino)uracil + NADPH + H+ (R03458, EC 1.1.1.193). Catalysed by diaminohydroxyphosphoribosylaminopyrimidine deaminase / 5-amino-6-(5-phosphoribosylamino)uracil reductase: ribD.
* D-Ribulose 5-phosphate => L-3,4-Dihydroxybutan-2-one 4-phosphate. D-Ribulose 5-phosphate <=> L-3,4-Dihydroxybutan-2-one 4-phosphate + Formate (R07281, EC 4.1.99.12). Catalysed by 3,4-dihydroxy 2-butanone 4-phosphate synthase / GTP cyclohydrolase II: ribB.
* Demethylmenaquinol => Menaquinol. Demethylmenaquinol + S-Adenosyl-L-methionine <=> Menaquinol + S-Adenosyl-L-homocysteine (R09736, EC 2.1.1.163). Catalysed by demethylmenaquinone methyltransferase / 2-methoxy-6-polyprenyl-1,4-benzoquinol methylase: ubiE (FIU28_00755).
* 2-Polyprenyl-6-hydroxyphenol => 2-Polyprenyl-6-methoxyphenol. 2-Polyprenyl-6-hydroxyphenol + S-Adenosyl-L-methionine <=> 2-Polyprenyl-6-methoxyphenol + S-Adenosyl-L-homocysteine (R08769, EC 2.1.1.222). Catalysed by 2-polyprenyl-6-hydroxyphenyl methylase / 3-demethylubiquinone-9 3-methyltransferase: ubiG (FIU28_03360), ubiG (FIU28_07420).
* 2-Methoxy-6-all-trans-polyprenyl-1,4-benzoquinol => 5-Methoxy-2-methyl-3-(all-trans-polyprenyl)benzene-1,4-diol. S-Adenosyl-L-methionine + 2-Methoxy-6-all-trans-polyprenyl-1,4-benzoquinol <=> S-Adenosyl-L-homocysteine + 5-Methoxy-2-methyl-3-(all-trans-polyprenyl)benzene-1,4-diol (R09737, EC 2.1.1.201). Catalysed by demethylmenaquinone methyltransferase / 2-methoxy-6-polyprenyl-1,4-benzoquinol methylase: ubiE.
* 3-Demethylubiquinol => Ubiquinol. S-Adenosyl-L-methionine + 3-Demethylubiquinol <=> S-Adenosyl-L-homocysteine + Ubiquinol (R12657, EC 2.1.1.64). Catalysed by 2-polyprenyl-6-hydroxyphenyl methylase / 3-demethylubiquinone-9 3-methyltransferase: ubiG.
* Deamino-NAD+ => NAD+. ATP + Deamino-NAD+ + Ammonia <=> AMP + Diphosphate + NAD+ (R00189, EC 6.3.1.5). Catalysed by NAD+ synthase: FIU28_11575.
* Glycine => 5-Aminolevulinate. Succinyl-CoA + Glycine <=> 5-Aminolevulinate + CoA + CO2 (R00830, EC 2.3.1.37). Catalysed by 5-aminolevulinate synthase: hemA (FIU28_03075), hemA (FIU28_06105).
* 7,8-Dihydroneopterin => 6-(Hydroxymethyl)-7,8-dihydropterin. 7,8-Dihydroneopterin <=> Glycolaldehyde + 6-(Hydroxymethyl)-7,8-dihydropterin (R03504, EC 4.1.2.25). Catalysed by 7,8-dihydroneopterin aldolase/epimerase/oxygenase: folB (FIU28_10655).
* 6-(Hydroxymethyl)-7,8-dihydropterin => Dihydropteroate. 6-(Hydroxymethyl)-7,8-dihydropterin + 4-Aminobenzoate <=> Dihydropteroate + H2O (R03066, EC 2.5.1.15). Catalysed by dihydropteroate synthase: folP (FIU28_10660).
* 6-Hydroxymethyl-7,8-dihydropterin diphosphate => Dihydropteroate. 6-Hydroxymethyl-7,8-dihydropterin diphosphate + 4-Aminobenzoate <=> Diphosphate + Dihydropteroate (R03067, EC 2.5.1.15). Catalysed by dihydropteroate synthase: folP.
* O-Phospho-4-hydroxy-L-threonine => 2-Amino-3-oxo-4-phosphonooxybutyrate. O-Phospho-4-hydroxy-L-threonine + NAD+ <=> 2-Amino-3-oxo-4-phosphonooxybutyrate + NADH + H+ (R05681, EC 1.1.1.262). Catalysed by 4-hydroxythreonine-4-phosphate dehydrogenase: pdxA (FIU28_13215).
* 2-Amino-3-oxo-4-phosphonooxybutyrate => 3-Amino-2-oxopropyl phosphate. 2-Amino-3-oxo-4-phosphonooxybutyrate <=> 3-Amino-2-oxopropyl phosphate + CO2 (R07406, EC 1.1.1.262). Catalysed by 4-hydroxythreonine-4-phosphate dehydrogenase: pdxA.
* Pyridoxine phosphate => Pyridoxal phosphate. Pyridoxine phosphate + Oxygen <=> Hydrogen peroxide + Pyridoxal phosphate (R00278, EC 1.4.3.5). Catalysed by pyridoxamine 5'-phosphate oxidase: pdxH (FIU28_23035).
* 3-Methyl-2-oxobutanoic acid => 2-Dehydropantoate. 5,10-Methylenetetrahydrofolate + 3-Methyl-2-oxobutanoic acid + H2O <=> Tetrahydrofolate + 2-Dehydropantoate (R01226, EC 2.1.2.11). Catalysed by 3-methyl-2-oxobutanoate hydroxymethyltransferase: panB (FIU28_13060).
* Pantetheine 4'-phosphate => Dephospho-CoA. ATP + Pantetheine 4'-phosphate <=> Diphosphate + Dephospho-CoA (R03035, EC 2.7.7.3). Catalysed by pantetheine-phosphate adenylyltransferase: coaD (FIU28_15235).
* L-Glutamine => Carbamoyl phosphate. 2 ATP + L-Glutamine + HCO3- + H2O <=> 2 ADP + Orthophosphate + L-Glutamate + Carbamoyl phosphate (R00575, EC 6.3.5.5). Catalysed by carbamoyl-phosphate synthase large subunit: carB (FIU28_22315); carbamoyl-phosphate synthase small subunit: carA (FIU28_22290).
* Orotidine 5'-phosphate => UMP. Orotidine 5'-phosphate <=> UMP + CO2 (R00965, EC 4.1.1.23). Catalysed by orotidine-5'-phosphate decarboxylase: pyrF (FIU28_01640).
* Dethiobiotin => Biotin. Dethiobiotin + Sulfur donor + 2 S-Adenosyl-L-methionine + 2 e- + 2 H+ <=> Biotin + 2 L-Methionine + 2 5'-Deoxyadenosine (R01078, EC 2.8.1.6). Catalysed by biotin synthase: bioB (FIU28_03065), bioB (FIU28_14410).
* GTP => (8S)-3',8-Cyclo-7,8-dihydroguanosine 5'-triphosphate. GTP + S-Adenosyl-L-methionine + Reduced acceptor <=> (8S)-3',8-Cyclo-7,8-dihydroguanosine 5'-triphosphate + 5'-Deoxyadenosine + L-Methionine + Acceptor (R09394, EC 4.1.99.22). Catalysed by GTP 3',8-cyclase: moaA (FIU28_07150), moaA (FIU28_11485).
* (8S)-3',8-Cyclo-7,8-dihydroguanosine 5'-triphosphate => Precursor Z. (8S)-3',8-Cyclo-7,8-dihydroguanosine 5'-triphosphate + H2O <=> Precursor Z + Diphosphate (R11372, EC 4.6.1.17). Catalysed by cyclic pyranopterin monophosphate synthase: moaC (FIU28_12770).
* Molybdopterin => Adenylated molybdopterin. ATP + Molybdopterin <=> Diphosphate + Adenylated molybdopterin (R09726, EC 2.7.7.75). Catalysed by molybdopterin adenylyltransferase: moaB (FIU28_23070).
* 3-Aminopropanal => beta-Alanine. 3-Aminopropanal + NAD+ + H2O <=> beta-Alanine + NADH + H+ (R00904, EC 1.2.1.3). Catalysed by aldehyde dehydrogenase (NAD+): FIU28_18135.
* gamma-L-Glutamyl-L-cysteine => Glutathione. ATP + gamma-L-Glutamyl-L-cysteine + Glycine <=> ADP + Orthophosphate + Glutathione (R00497, EC 6.3.2.3). Catalysed by glutathione synthase: gshB (FIU28_01560).
* Phylloquinone => Phylloquinol. Phylloquinone + NADH + H+ <=> Phylloquinol + NAD+ (R03816, EC 1.6.5.2). Catalysed by NAD(P)H dehydrogenase (quinone): wrbA (FIU28_22700).
* Heme => Heme O. Heme + H2O + trans,trans-Farnesyl diphosphate <=> Heme O + Diphosphate (R07411, EC 2.5.1.141). Catalysed by heme o synthase: FIU28_02900.
* Heme O => Heme A. Heme O + H2O + 2 Acceptor <=> Heme A + 2 Reduced acceptor (R07412, EC 1.17.99.9). Catalysed by heme a synthase: FIU28_12285.
* GTP => 7,8-Dihydroneopterin 3'-triphosphate. GTP + H2O <=> 7,8-Dihydroneopterin 3'-triphosphate + Formate (R00424, EC 3.5.4.16). Catalysed by GTP cyclohydrolase IA: folE (FIU28_07475), folE (FIU28_17605).
* Menaquinone => Menaquinol. Menaquinone + H+ + NADH <=> Menaquinol + NAD+ (R02964, EC 1.6.5.2). Catalysed by NAD(P)H dehydrogenase (quinone): wrbA.
* UDP-glucuronate <=> UDP-D-galacturonate (R01385, EC 5.1.3.6). Catalysed by UDP-glucuronate 4-epimerase: FIU28_18190.
* 4-Amino-5-hydroxymethyl-2-methylpyrimidine => 4-Amino-2-methyl-5-(phosphooxymethyl)pyrimidine. ATP + 4-Amino-5-hydroxymethyl-2-methylpyrimidine <=> ADP + 4-Amino-2-methyl-5-(phosphooxymethyl)pyrimidine (R03471, EC 2.7.1.49). Catalysed by hydroxymethylpyrimidine/phosphomethylpyrimidine kinase: thiD.
* Nicotinamide => Nicotinate. Nicotinamide + H2O <=> Nicotinate + Ammonia (R01268, EC 3.5.1.19). Catalysed by nicotinamidase/pyrazinamidase: pncA (FIU28_01605).
* Nicotinate => Nicotinate D-ribonucleotide. Nicotinate D-ribonucleotide + Diphosphate + ADP + Orthophosphate <=> Nicotinate + 5-Phospho-alpha-D-ribose 1-diphosphate + ATP + H2O + H+ (R01724, EC 6.3.4.21). Catalysed by nicotinate phosphoribosyltransferase: pncB (FIU28_11280).
* Cob(I)alamin => Cobamide coenzyme. ATP + Cob(I)alamin <=> Triphosphate + Cobamide coenzyme (R01492, EC 2.5.1.17). Catalysed by cob(I)alamin adenosyltransferase: cobO.
* L-Cysteine => [Enzyme]-S-sulfanylcysteine. [Enzyme]-cysteine + L-Cysteine <=> [Enzyme]-S-sulfanylcysteine + L-Alanine (R07460, EC 2.8.1.7). Catalysed by cysteine desulfurase: FIU28_13790.
* Reduced FMN => Dimethylbenzimidazole. Reduced FMN + Oxygen <=> Dimethylbenzimidazole + D-Erythrose 4-phosphate + H2O (R09083, EC 1.13.11.79). Catalysed by 5,6-dimethylbenzimidazole synthase: bluB (FIU28_16220).

Other genes on the map
* folK (FIU28_10650): 2-amino-4-hydroxy-6-hydroxymethyldihydropteridine diphosphokinase [K00950; EC 2.7.6.3]

Name of this pathway: Biosynthesis of cofactors - Tardiphaga sp. vice154
KEGG pathway tarv01240
Class: Pathway map

Modules complete in this genome
* Adenine ribonucleotide biosynthesis, IMP => ADP,ATP (M00049)
* Coenzyme A biosynthesis, pantothenate => CoA (M00120)
* Cobalamin biosynthesis, cobyrinate a,c-diamide => cobalamin (M00122)
* Lipoic acid biosynthesis, plants and bacteria, octanoyl-ACP => dihydrolipoyl-E2/H (M00881)
